CBS7960 (cdanielmachado/yeast_36_strains): Glycine, serine and threonine metabolism
Organism: Saccharomyces cerevisiae S288C
7 reactions and 6 genes.
The model file names no subsystems; reactions are grouped by the subsystem or pathway that their identifiers have in BiGG, VMH, KEGG or MetaCyc, so a group may be only a fragment of its pathway.

1. Glycine hydroxymethyltransferase  reversible  mitochondrial, EC 2.1.2.1
   L-Serine + 5,6,7,8-Tetrahydrofolate <=> Glycine + H2O + 5,10-Methylenetetrahydrofolate  (mitochondria)
   Genes: SHM1

2. 5 aminolevulinate synthase, EC 2.3.1.37
   Glycine + H+ + Succinyl-CoA => 5-Amino-4-oxopentanoate + CO2 + CoA  (mitochondria)
   Genes: HEM1

3. Glycine cleavage complex  lipoamide   mitochondrial, EC 1.4.4.2
   Glycine + H+ + Lipoamide <=> S aminomethyldihydrolipoamide + CO2  (mitochondria)
   Genes: GCV3 and GCV1 and GCV2 and LPD1

4. Glycine cleavage system  lipoamide  irreversible  mitochondrial, EC 2.1.2.10
   S aminomethyldihydrolipoamide + 5,6,7,8-Tetrahydrofolate => Dihydrolipoamide + 5,10-Methylenetetrahydrofolate + Ammonium  (mitochondria)
   Genes: GCV3 and GCV1 and GCV2 and LPD1

5. Glycine cleavage complex  lipoylprotein   mitochondrial, EC 1.4.4.2
   Glycine + H+ + Lipoylprotein <=> S Aminomethyldihydrolipoylprotein + CO2  (mitochondria)
   Genes: GCV3 and GCV1 and GCV2 and LPD1

6. Glycine cleavage complex  lipoylprotein  irreversible  mitochondrial, EC 2.1.2.10
   S Aminomethyldihydrolipoylprotein + 5,6,7,8-Tetrahydrofolate => Dihydrolipolprotein + 5,10-Methylenetetrahydrofolate + Ammonium  (mitochondria)
   Genes: GCV3 and GCV1 and GCV2 and LPD1

7. Glycine cleavage complex  lipoylprotein   mitochondrial, EC 1.8.1.4
   Dihydrolipolprotein + NAD+ <=> H+ + Lipoylprotein + NADH  (mitochondria)
   Genes: GCV3 and GCV1 and GCV2 and LPD1

Genes: HEM1, GCV3, GCV1, GCV2, LPD1, SHM1